Organism: Homo sapiens
Category: Metabolic

## Summary
A triglyceride (TG, triacylglycerol, TAG, or triacylglyceride) is an ester derived from glycerol and three fatty acids. Triglycerides are the main constituents of body fat in humans and other animals, as well as vegetable fat. They are also present in the blood to enable the bidirectional transference of adipose fat and blood glucose from the liver, and are a major component of human skin oils. (Wikipedia) De novo biosynthesis of triglycerides is also known as the phosphatidic acid pathway, and it is mainly associated with the liver and adipose tissue. All membrane-localized enzymes are coloured dark green in the image. First, dihydroxyacetone phosphate (or glycerone phosphate) from glycolysis is used by the cytosolic enzyme glycerol-3-phosphate dehydrogenase [NAD(+)] to synthesize sn-glycerol 3-phosphate. Second, the mitochondrial outer membrane enzyme glycerol-3-phosphate acyltransferase esterifies an acyl-group to the sn-1 position of sn-glycerol 3-phosphate to form 1-acyl-sn-glycerol 3-phosphate (lysophosphatidic acid or LPA). The next three steps are localized to the endoplasmic reticulum membrane. The enzyme 1-acyl-sn-glycerol-3-phosphate acyltransferase converts LPA into phosphatidic acid (1,2-diacyl-sn-glycerol 3-phosphate) by esterifying an acyl-group to the sn-2 position of the glycerol backbone. Next, magnesium-dependent phosphatidate phosphatase catalyzes the conversion of phosphatidic acid into diacylglycerol. Last, the enzyme diacylglycerol O-acyltransferase synthesizes triacylglycerol from diacylglycerol and a fatty acyl-CoA.

## Reactions and transport
1. NADH + Dihydroxyacetone phosphate + Hydrogen Ion => NAD + Glycerol 3-phosphate; catalyst: Glycerol-3-phosphate dehydrogenase [NAD(+)], cytoplasmic (GPD1)
2. Docosanoyl-CoA + Glycerol 3-phosphate => Coenzyme A + LPA(22:0/0:0); catalyst: Glycerol-3-phosphate acyltransferase 1, mitochondrial (GPAM)
3. Palmityl-CoA + LPA(22:0/0:0) => Coenzyme A + PA(22:0/16:0); catalyst: 1-acyl-sn-glycerol-3-phosphate acyltransferase alpha (AGPAT1)
4. Water + PA(22:0/16:0) => DG(22:0/16:0/0:0) + Phosphate; catalyst: Phosphatidate phosphatase LPIN1 (LPIN1)
5. DG(22:0/16:0/0:0) + Docosanoyl-CoA => Coenzyme A + TG(22:0/16:0/22:0); catalyst: Diacylglycerol O-acyltransferase 1 (DGAT1)

## Linked pathways
Glycolysis via Dihydroxyacetone phosphate

## Proteins
Glycerol-3-phosphate acyltransferase 1, mitochondrial (GPAM, Q9HCL2); Glycerol-3-phosphate dehydrogenase [NAD(+)], cytoplasmic (GPD1, P21695); 1-acyl-sn-glycerol-3-phosphate acyltransferase alpha (AGPAT1, Q99943); Diacylglycerol O-acyltransferase 1 (DGAT1, O75907); Phosphatidate phosphatase LPIN1 (LPIN1, Q14693)

## Metabolites
Coenzyme A; DG(22:0/16:0/0:0); Dihydroxyacetone phosphate; Docosanoyl-CoA; Glycerol 3-phosphate; Hydrogen Ion; LPA(22:0/0:0); NAD; NADH; PA(22:0/16:0); Palmityl-CoA; Phosphate; TG(22:0/16:0/22:0); Water

## References
PMID 18238778, PMID 21873652, PMID 16214399, PMID 8944226, PMID 24549054, PMID 7772607, PMID 14702039, PMID 17974005

Pathway: De Novo Triacylglycerol Biosynthesis TG(22:0/16:0/22:0) (SMP0019522, PW020397)